Path2Models BMID000000141517: Glyoxylate and dicarboxylate metabolism
Organism: Francisella tularensis subsp. novicida (strain U112)
18 reactions and 24 genes.
The model assigns no subsystems; reactions are grouped by the KEGG pathway of their KEGG reaction, so a group may be only a fragment of its pathway. Arrows are two-way because the pipeline did not curate directions.

1. isocitrate hydro-lyase (cis-aconitate-forming), EC 4.2.1.3
   H2O + cis-aconitate(3-) <-> isocitrate(3-)  (intracellular)
   Genes: FTN_1623

2. citrate hydro-lyase (cis-aconitate-forming), EC 4.2.1.3, 4.2.1.4
   H2O + cis-aconitate(3-) <-> citrate  (intracellular)
   Genes: FTN_1623 or MetaCyc_GC4M_1622_MONOMER

3. acetyl-CoA:oxaloacetate C-acetyltransferase (thioester-hydrolysing), EC 2.3.3.1, 2.3.3.3, 4.1.3.7
   H2O + acetyl-CoA(4-) + oxaloacetate <-> H(+) + CoA + citrate  (intracellular)
   Genes: FTN_1640 or MetaCyc_GC4M_1639_MONOMER

4. L-Glutamate:ammonia ligase (ADP-forming), EC 6.3.1.2
   H(+) + L-glutamine zwitterion + ADP + phosphate <-> NH4(+) + ATP + L-glutamate  (intracellular)
   Genes: FTN_0172 or FTN_0171 or MetaCyc_GC4M_172_MONOMER

5. glycine synthase, EC 1.4.4.2, 1.8.1.4, 2.1.2.10
   glycine + (6S)-5,6,7,8-tetrahydrofolate + NAD(+) <-> NADH(2-) + CO(2) + NH4(+) + (6R)-5,10-methylenetetrahydrofolate  (intracellular)
   Genes: FTN_0506 or FTN_1194 or FTN_0505 or MetaCyc_GC4M_1491_MONOMER

6. Formate:NAD+ oxidoreductase, EC 1.2.1.2
   formate + NAD(+) <-> NADH(2-) + CO(2)  (intracellular)
   Genes: FTN_1719

7. Formate:ferricytochrome-b1 oxidoreductase, EC 1.2.2.1
   H(+) + CO(2) + ferrocytochrome b1 <-> formate + ferricytochrome b1  (intracellular)
   Genes: MetaCyc_GC4M_1718_MONOMER

8. 10-Formyltetrahydrofolate amidohydrolase, EC 3.5.1.10
   H2O + 10-formyltetrahydrofolate(2-) <-> H(+) + formate + (6S)-5,6,7,8-tetrahydrofolate  (intracellular)
   Genes: FTN_0629 or MetaCyc_GC4M_628_MONOMER

9. 5,10-Methylenetetrahydrofolate:glycine hydroxymethyltransferase, EC 2.1.2.1
   (6R)-5,10-methylenetetrahydrofolate + H2O + glycine <-> L-serine + (6S)-5,6,7,8-tetrahydrofolate  (intracellular)
   Genes: FTN_1259 or FTN_0505 or MetaCyc_GC4M_1258_MONOMER

10. L-Serine:glyoxylate aminotransferase, EC 2.6.1.45
   L-serine + glyoxylate <-> glycine + 3-hydroxypyruvate  (intracellular)
   Genes: FTN_1259

11. D-Glycerate:NADP+ 2-oxidoreductase, EC 1.1.1.79, 1.1.1.81, 1.1.1.92
   H(+) + 3-hydroxypyruvate + NADPH <-> D-glycerate + NADP(+)  (intracellular)

12. ATP:(R)-glycerate 3-phosphotransferase, EC 2.7.1.31
   H(+) + 3-phospho-D-glycerate + ADP <-> D-glycerate + ATP  (intracellular)
   Genes: FTN_0674 or MetaCyc_GC4M_673_MONOMER

13. (S)-malate:NAD+ oxidoreductase, EC 1.1.1.299, 1.1.1.37, 1.1.1.38
   H(+) + NADH(2-) + oxaloacetate <-> NAD(+) + (S)-malate  (intracellular)
   Genes: FTN_0980

14. (S)-Malate:CoA ligase (ADP-forming), EC 6.2.1.9
   CoA + ATP + (S)-malate <-> (S)-malyl-CoA + ADP + phosphate  (intracellular)
   Genes: MetaCyc_GC4M_592_MONOMER

15. (3S)-3-carboxy-3-hydroxypropanoyl-CoA glyoxylate-lyase (acetyl-CoA-forming), EC 4.1.3.24
   acetyl-CoA(4-) + glyoxylate <-> (S)-malyl-CoA  (intracellular)

16. 2-Phosphoglycolate phosphohydrolase, EC 3.1.3.18
   H2O + 2-phosphonatoglycolate(3-) <-> glycolate + phosphate  (intracellular)
   Genes: FTN_0582 or MetaCyc_GC4M_581_MONOMER

17. hydrogen-peroxide:hydrogen-peroxide oxidoreductase, EC 1.11.1.21, 1.11.1.6
   2 H2O + dioxygen <-> 2 hydrogen peroxide  (intracellular)
   Genes: MetaCyc_GC4M_632_MONOMER

18. (3R)-3-Hydroxybutanoyl-CoA hydro-lyase, EC 1.1.1.36, 4.2.1.55
   H2O + crotonoyl-CoA(4-) <-> (R)-3-hydroxybutanoyl-CoA(4-)  (intracellular)

Genes: FTN_1623, MetaCyc_GC4M_1622_MONOMER, FTN_1640, MetaCyc_GC4M_1639_MONOMER, FTN_0980, FTN_0172, FTN_0171, MetaCyc_GC4M_172_MONOMER, FTN_0674, MetaCyc_GC4M_673_MONOMER, FTN_1259, FTN_0505, MetaCyc_GC4M_1258_MONOMER, FTN_0629, MetaCyc_GC4M_628_MONOMER, FTN_1719, FTN_0582, MetaCyc_GC4M_581_MONOMER, FTN_0506, FTN_1194, MetaCyc_GC4M_1491_MONOMER, MetaCyc_GC4M_1718_MONOMER, MetaCyc_GC4M_632_MONOMER, MetaCyc_GC4M_592_MONOMER